Arginine and proline metabolism in Propionibacterium avidum 44067
Subsystem of AGORA 1.03 Propionibacterium avidum 44067, a genome-scale metabolic model of Propionibacterium avidum 44067. It holds 22 reactions and 21 genes.

reaction | equation | compartment | EC | gene rule | PMID
1-Pyrroline-4-hydroxy-2-carboxylate aminohydrolase (decyclizing) | 1-Pyrroline-4-hydroxy-2-carboxylate + Water + proton <=> 2,5-Dioxopentanoate + Ammonium | cytosol | - | g.30858.CDS.594 | -
acetylornithine transaminase | N(2)-acetyl-L-ornithine + 2-Oxoglutarate <=> 2-acetamido-5-oxopentanoate + L-glutamate(1-) | cytosol | 2.6.1.11 | 1170318.3.peg.890 | -
glutamate 5-kinase | ATP + L-glutamate(1-) => ADP + L-Glutamate 5-phosphate | cytosol | 2.7.2.11 | 1170318.3.peg.1378 | -
Glutamate-5-semialdehyde dehydrogenase, reversible | L-Glutamate 5-phosphate + proton + Nicotinamide adenine dinucleotide phosphate - reduced <=> L-Glutamate 5-semialdehyde + Nicotinamide adenine dinucleotide phosphate + hydrogenphosphate | cytosol | - | 1170318.3.peg.1377 | -
ornithine transacetylase | N(2)-acetyl-L-ornithine + L-glutamate(1-) <=> N-acetyl-L-glutamate(2-) + Ornithine | cytosol | 2.3.1.35 | 1170318.3.peg.888 | -
acetylglutamate kinase | N-acetyl-L-glutamate(2-) + ATP => N-acetyl-L-gamma-glutamyl phosphate(3-) + ADP | cytosol | 2.7.2.8 | 1170318.3.peg.889 | -
putative succinylornthine synthesis (hypothetical reaction) | Ornithine + Succinate => Water + N2-Succinyl-L-ornithine | cytosol | - | - | -
N-succinyl-L-ornithine transcarbamylase | Carbamoyl phosphate + N2-Succinyl-L-ornithine => hydrogenphosphate + N-succinyl-L-citrulline | cytosol | - | - | -
N-succinyl-L-citrulline desuccinylase (spontaneous) | Water + N-succinyl-L-citrulline => L-citrulline + proton + Succinate | cytosol | - | - | -
allophanate hydrolase | Allophanate + Water + 3 proton => 2 carbon dioxide + 2 Ammonium | cytosol | 3.5.1.54 | g.30858.CDS.1082 and g.30858.CDS.1540 | -
Arginine deiminase | L-argininium(1+) + Water => L-citrulline + Ammonium | cytosol | - | (g.30858.CDS.540 or g.30858.CDS.1500) or (g.30858.CDS.540 or g.30858.CDS.1500) | -
Carbamate kinase | ATP + carbon dioxide + Ammonium <=> ADP + Carbamoyl phosphate + 2 proton | cytosol | 2.7.2.2 | g.30858.CDS.825 or g.30858.CDS.1435 | -
N-acetylornithine carbamoyltransferase | N(2)-acetyl-L-ornithine + Carbamoyl phosphate => N-Acetyl-L-citrulline + hydrogenphosphate | cytosol | - | 1170318.3.peg.1604 or 1170318.3.peg.93 | -
2-dehydro-3-deoxy-phosphogluconate aldolase | 4-hydroxy-2-oxoglutarate(2-) <=> glyoxylate + pyruvate | cytosol | 4.1.3.16, 4.1.3.42 | ((g.30858.CDS.1196 or g.30858.CDS.764) and (g.30858.CDS.1196 or g.30858.CDS.764)) or (g.30858.CDS.764 or g.30858.CDS.1196) | -
gamma-glutamyl-gamma aminobutyric acid dehydrogenase | gamma-glutamyl-gamma-butyraldehyde + Water + Nicotinamide adenine dinucleotide phosphate <=> gamma-glutamyl-gamma aminobutyric acid + 2 proton + Nicotinamide adenine dinucleotide phosphate - reduced | cytosol | 1.2.1.- | g.30858.CDS.1911 | -
Gamma-glutamyl-gamma aminobutyric acid dehydrogenase, NAD | gamma-glutamyl-gamma-butyraldehyde + Water + Nicotinamide adenine dinucleotide <=> gamma-glutamyl-gamma aminobutyric acid + 2 proton + Nicotinamide adenine dinucleotide - reduced | cytosol | - | g.30858.CDS.1911 | -
methylthioadenosine nucleosidase | 5-Methylthioadenosine + Water => 5-Methylthio-D-ribose + Adenine | cytosol | 3.2.2.16, 3.2.2.9 | g.30858.CDS.1069 and g.30858.CDS.1069 | -
L-ProlineNADP+ 5-oxidoreductase | Nicotinamide adenine dinucleotide phosphate + L-proline <=> 1-Pyrroline-5-carboxylate + 2 proton + Nicotinamide adenine dinucleotide phosphate - reduced | cytosol | - | 1170318.3.peg.1839 | -
L-ProlineNAD+ 5-Oxidoreductase | Nicotinamide adenine dinucleotide + L-proline => 1-Pyrroline-5-carboxylate + 2 proton + Nicotinamide adenine dinucleotide - reduced | cytosol | 1.5.1.2, 1.5.99.8 | g.30858.CDS.1283 | -
Proline Dehydrogenase | Flavin adenine dinucleotide oxidized + L-proline => 1-Pyrroline-5-carboxylate + Flavin adenine dinucleotide reduced + proton | cytosol | 1.5.-.-, 1.5.99.8 | g.30858.CDS.1273 | -
Proline dehydrogenase (trans-4-Hydroxy-L-proline) | trans-4-hydroxy-L-proline + Flavin adenine dinucleotide oxidized <=> L-1-Pyrroline-3-hydroxy-5-carboxylate + Flavin adenine dinucleotide reduced + proton | cytosol | - | g.30858.CDS.1273 | -
Succinylarginine dihydrolase | 2 Water + 2 proton + N2-Succinyl-L-arginine => carbon dioxide + 2 Ammonium + N2-Succinyl-L-ornithine | cytosol | 3.5.3.23 | g.30858.CDS.1500 or g.30858.CDS.540 | -